Cardiolipin Biosynthesis CL(i-16:0/i-16:0/i-24:0/i-24:0) (PW546754)

Organism: Mus musculus
Category: Metabolic
Propagated by homology from PW467936

Reactions among these elements:
1. Dihydroxyacetone phosphate + NADH => Glycerol 3-phosphate + NAD; enzyme: Glycerol-3-phosphate dehydrogenase [NAD(+)], cytoplasmic (Gpd1)

Proteins:
Glycerol-3-phosphate dehydrogenase [NAD(+)], cytoplasmic (Gpd1, P13707); Glycerol-3-phosphate dehydrogenase [NAD(+)], cytoplasmic (Gpd1, Q5DTS5); 1-Acyl-sn-glycerol-3-phosphate acyltransferase epsilon (Agpat5, Q9D1E8); 1-acyl-sn-glycerol-3-phosphate acyltransferase epsilon (Agpat5, Q8CGN6); Phosphatidate cytidylyltransferase 2 (Cds2, Q99L43); Phosphatidate cytidylyltransferase 2 (Cds2, Q6NSU1); CDP-diacylglycerol--glycerol-3-phosphate 3-phosphatidyltransferase, mitochondrial (Pgs1, Q8BHF7); CDP-diacylglycerol--glycerol-3-phosphate 3-phosphatidyltransferase, mitochondrial (Pgs1, Q8R4R7); Phosphatidylglycerophosphatase and protein-tyrosine phosphatase 1 (Ptpmt1, Q66GT5); Phosphatidylglycerophosphatase and protein-tyrosine phosphatase 1 (Ptpmt1, Q9D622); Glycerol-3-phosphate acyltransferase; Cardiolipin synthase

Genes in the diagram:
Gpam, Crls1

Metabolites:
CDP-DG(i-16:0/i-16:0); CDP-DG(i-24:0/i-24:0); Coenzyme A; Cytidine monophosphate; Cytidine triphosphate; Dihydroxyacetone phosphate; Glycerol 3-phosphate; Hydrogen Ion; Isohexadecanoyl-CoA; NAD; NADH; PG(16:0/16:0); Phosphate; Pyrophosphate; Water

Summary:
Cardiolipin (CL) is an important component of the inner mitochondrial membrane where it constitutes about 20% of the total lipid composition. It is essential for the optimal function of numerous enzymes that are involved in mitochondrial energy metabolism (Wikipedia). Cardiolipin biosynthesis occurs mainly in the mitochondria, but there also exists an alternative synthesis route for CDP-diacylglycerol that takes place in the endoplasmic reticulum. This second route may supplement this pathway. All membrane-localized enzymes are coloured dark green in the image. First, dihydroxyacetone phosphate (or glycerone phosphate) from glycolysis is used by the cytosolic enzyme glycerol-3-phosphate dehydrogenase [NAD(+)] to synthesize sn-glycerol 3-phosphate. Second, the mitochondrial outer membrane enzyme glycerol-3-phosphate acyltransferase esterifies an acyl-group to the sn-1 position of sn-glycerol 3-phosphate to form 1-acyl-sn-glycerol 3-phosphate (lysophosphatidic acid or LPA). Third, the enzyme 1-acyl-sn-glycerol-3-phosphate acyltransferase converts LPA into phosphatidic acid (PA or 1,2-diacyl-sn-glycerol 3-phosphate) by esterifying an acyl-group to the sn-2 position of the glycerol backbone. PA is then transferred to the inner mitochondrial membrane to continue cardiolipin synthesis. Fourth, magnesium-dependent phosphatidate cytidylyltransferase catalyzes the conversion of PA into CDP-diacylglycerol. Fifth, CDP-diacylglycerol--glycerol-3-phosphate 3-phosphatidyltransferase synthesizes phosphatidylglycerophosphate (PGP). Sixth, phosphatidylglycerophosphatase and protein-tyrosine phosphatase dephosphorylates PGP to form phosphatidylglycerol (PG). Last, cardiolipin synthase catalyzes the synthesis of cardiolipin by transferring a phosphatidyl group from a second CDP-diacylglycerol to PG. It requires a divalent metal cation cofactor.